One subsystem of iCN718 strain model 470.2672, a genome-scale metabolic model of Acinetobacter baumannii strain 470.2672: 10 reactions and 23 genes.

1. 3-Hydroxypropionyl-CoA hydro-lyase, EC 4.2.1.116, 4.2.1.17
   3-Hydroxypropionyl-CoA ⇌ H2O + Propenoyl-CoA  (cytosol)
   Genes: ABAYE0482 or ABAYE0915 or ABAYE2065 or ABAYE2290 or ABAYE2304 or ABAYE2311 or ABAYE2369 or ABAYE2370 or ABAYE2852 or ABAYE3186 or ABAYE3763 or ABAYE3764 or ABAYE3470

2. PPDH
   FAD + Propanoyl-CoA ⇌ FADH2 + Propenoyl-CoA  (cytosol)
   Genes: ABAYE1296 or ABAYE3768

3. FACT
   2-Oxobutanoate + CoA ⇌ Formate + 2 Propanoyl-CoA  (cytosol)

4. Phosphate acetyltransferase, EC 2.3.1.222, 2.3.1.8
   Phosphate + Propanoyl-CoA ⇌ CoA + Propanoyl phosphate  (cytosol)
   Genes: ABAYE1138 or ABAYE3283

5. Propionate kinase, EC 2.7.2.15
   ADP C10H12N5O10P2 + Propanoyl phosphate ⇌ ATP C10H12N5O13P3 + Propionate (n-C3:0)  (cytosol)
   Genes: ABAYE3282

6. APAT_1
   ATP C10H12N5O13P3 + Propionate (n-C3:0) ⇌ Propionyladenylate + Diphosphate  (cytosol)
   Genes: ABAYE0179 or ABAYE1413 or ABAYE3766

7. PACPT_1
   CoA + Propionyladenylate ⇌ AMP C10H12N5O7P + H+ + Propanoyl-CoA  (cytosol)
   Genes: ABAYE0179 or ABAYE1413 or ABAYE3766

8. 2-methylcitrate synthase, EC 2.3.3.5
   H2O + Oxaloacetate + Propanoyl-CoA → 2-Methylcitrate + CoA + H+  (cytosol)
   Genes: ABAYE3792

9. Propionyl-CoA carboxylase, EC 6.4.1.3
   ATP C10H12N5O13P3 + Bicarbonate + Propanoyl-CoA ⇌ ADP C10H12N5O10P2 + H+ + (S)-Methylmalonyl-CoA + Phosphate  (cytosol)
   Genes: ABAYE0480

10. (S)-Methylmalonate semialdehyde:NAD+ oxidoreductase (CoA-propanoylating), EC 1.2.1.27
   CoA + (S)-Methylmalonate semialdehyde + NAD+ → CO2 + NADH + Propanoyl-CoA  (cytosol)
   Genes: ABAYE1296 or ABAYE3768

Genes: ABAYE0482, ABAYE0915, ABAYE2065, ABAYE2290, ABAYE2304, ABAYE2311, ABAYE2369, ABAYE2370, ABAYE2852, ABAYE3186, ABAYE3763, ABAYE3764, ABAYE3470, ABAYE3282, ABAYE1138, ABAYE3283, ABAYE3792, ABAYE0480, ABAYE1296, ABAYE3768, ABAYE0179, ABAYE1413, ABAYE3766

Subsystem: Propanoate metabolism